Metabolic pathways - Dipodomys ordii (Ord's kangaroo rat) (part 13 of 14)
KEGG pathway dord01100
Organism: Dipodomys ordii (Ord's kangaroo rat) (Eukaryotes > Animals > Mammals > Rodents)
Projected from a reference pathway through KEGG orthologs, so not all of it need apply to this organism.

Further reactions
  Hydrogen selenide <=> Selenophosphoric acid. ATP + Hydrogen selenide + H2O <=> AMP + Selenophosphoric acid + Orthophosphate (R03595, EC 2.7.9.3). Catalysed by selenide, water dikinase: Sephs2 (105982161), Sephs1 (105984434).
  Selenophosphoric acid <=> L-Selenocysteinyl-tRNA(Sec). O-Phosphoseryl-tRNA(Sec) + Selenophosphoric acid + H2O <=> L-Selenocysteinyl-tRNA(Sec) + 2 Orthophosphate (R08224, EC 2.9.1.2). Catalysed by O-phospho-L-seryl-tRNASec:L-selenocysteinyl-tRNA synthase: Sepsecs (105980354).
  (9Z,11E)-(13S)-13-Hydroperoxyoctadeca-9,11-dienoic acid <=> Linoleate. Linoleate + Oxygen <=> (9Z,11E)-(13S)-13-Hydroperoxyoctadeca-9,11-dienoic acid (R03626, EC 1.13.11.33). Catalysed by arachidonate 15-lipoxygenase: 105983203, 105983296, 105983343.
  Linoleate <=> Phosphatidylcholine. Phosphatidylcholine + H2O <=> 1-Acyl-sn-glycero-3-phosphocholine + Linoleate (R07064, EC 3.1.1.4). Catalysed by secretory phospholipase A2: Pla2g10, Pla2g3, Pla2g1b, Pla2g12a, Pla2g12b, Pla2g2c, Pla2g2f, Pla2g2e, Pla2g2a, Pla2g2d, Pla2g5; phospholipase B1, membrane-associated: Plb1; cytosolic phospholipase A2: Pla2g4e, Pla2g4d, 105981182, Pla2g4a, Pla2g4c; calcium-independent phospholipase A2: Pla2g6; HRAS-like suppressor 3: 105989113.
  Glutaminyl-tRNA <=> L-Glutamine. ATP + L-Glutamine + tRNA(Gln) <=> AMP + Diphosphate + Glutaminyl-tRNA (R03652, EC 6.1.1.18). Catalysed by glutaminyl-tRNA synthetase: Qars1 (105994517).
  L-Dopachrome <=> 5,6-Dihydroxyindole-2-carboxylate (R03673, EC 5.3.3.12). Catalysed by dopachrome tautomerase: Dct (105990527).
  5,6-Dihydroxyindole-2-carboxylate <=> 5,6-Indolequinone-2-carboxylic acid. 2 5,6-Dihydroxyindole-2-carboxylate + Oxygen <=> 2 5,6-Indolequinone-2-carboxylic acid + 2 H2O (R08965, EC 1.14.18.-). Catalysed by tyrosinase-related protein 1: Tyrp1 (105993203).
  5,6-Dihydroxyindole <=> Indole-5,6-quinone. 2 5,6-Dihydroxyindole + Oxygen <=> 2 Indole-5,6-quinone + 2 H2O (R04884, EC 1.14.18.1). Catalysed by tyrosinase: Tyr.
  2-Dehydro-3-deoxy-L-fuconate <=> L-Fuconate. L-Fuconate <=> 2-Dehydro-3-deoxy-L-fuconate + H2O (R03688, EC 4.2.1.68). Catalysed by L-fuconate dehydratase: Enosf1 (105984652).
  Aminoacetone <=> Methylglyoxal. Aminoacetone + H2O + Oxygen <=> Methylglyoxal + Ammonia + Hydrogen peroxide (R02529, EC 1.4.3.21, 1.4.3.4). Catalysed by monoamine oxidase: Maoa, Maob; primary-amine oxidase: Aoc2, 106002632, 106002643.
  Linoleoyl-CoA <=> gamma-Linolenoyl-CoA. Linoleoyl-CoA + 2 Ferrocytochrome b5 + Oxygen + 2 H+ <=> gamma-Linolenoyl-CoA + 2 Ferricytochrome b5 + 2 H2O (R03814, EC 1.14.19.3). Catalysed by acyl-CoA 6-desaturase (Delta-6 desaturase): 105993195, Fads2 (105995277).
  Phylloquinone <=> Phylloquinol. Phylloquinone + NADH + H+ <=> Phylloquinol + NAD+ (R03816, EC 1.6.5.2). Catalysed by NAD(P)H dehydrogenase (quinone): Nqo1.
  Tryparedoxin <=> Tryparedoxin disulfide. 2'-Deoxyribonucleoside diphosphate + Tryparedoxin disulfide + H2O <=> Ribonucleoside diphosphate + Tryparedoxin (R08363, EC 1.17.4.1). Catalysed by ribonucleoside-diphosphate reductase subunit M1: Rrm1; ribonucleoside-diphosphate reductase subunit M2: Rrm2b, Rrm2.
  Protein lysine <=> Protein N6-methyl-L-lysine. Protein lysine + S-Adenosyl-L-methionine <=> Protein N6-methyl-L-lysine + S-Adenosyl-L-homocysteine (R03875, EC 2.1.1.354, 2.1.1.355, 2.1.1.356, 2.1.1.357, 2.1.1.359, 2.1.1.360, 2.1.1.361, 2.1.1.364, 2.1.1.367, 2.1.1.370, 2.1.1.371, 2.1.1.60). Catalysed by [histone H3]-lysine9 N-methyltransferase (ecotropic virus integration site 1 protein): Mecom (105985625); [histone H3]-lysine4 N-trimethyltransferase ASH1L: Ash1l (105984904); [histone H3]-lysine4 N-trimethyltransferase MLL1: Kmt2a (105980771); [histone H3]-lysine4 N-trimethyltransferase MLL2: Kmt2d (105987518); [histone H3]-lysine4 N-trimethyltransferase MLL3: Kmt2c (105993844); [histone H3]-lysine4 N-trimethyltransferase MLL5: Kmt2e (105999650); [histone H3]-lysine9 N-trimethyltransferase SUV39H: Suv39h2 (105984374), Suv39h1 (105997867), 106000651; [histone H3]-lysine9 N-trimethyltransferase EHMT: Ehmt1 (105995652), Ehmt2 (105999864); [histone H3]-lysine4 N-trimethyltransferase SETD1: Setd1a (105982177), Setd1b (105990633); [histone H3]-lysine36 N-trimethyltransferase: Setd2 (105996211); [histone H3]-lysine36 N-dimethyltransferase NSD2: Nsd2 (105991263); [histone H3]-lysine4 N-dimethyltransferase / [histone H3]-lysine27 N-dimethyltransferase: Nsd3 (105992508); [histone H3]-lysine4/36 N-trimethyltransferase SMYD: Smyd2 (105984703), Smyd3 (105986390), Smyd1 (106000270); [histone H3]-lysine79 N-trimethyltransferase: Dot1l (105990338); [histone H4]-lysine20 N-methyltransferase SETD8: Kmt5a (105990613); [histone H3]-lysine27 N-trimethyltransferase EZH2: Ezh2 (105989599); [histone H3]-lysine4 N-methyltransferase: Setd7 (105995681); [histone H3]-lysine9 N-trimethyltransferase PRDM2: Prdm2 (105989997); [histone H3]-lysine36 N-dimethyltransferase SETMAR: 105981304; [histone H3]-lysine4 N-trimethyltransferase MLL4: Kmt2b (105993122); [histone H3]-lysine36 N-dimethyltransferase NSD1: Nsd1 (105985509); [histone H3]-lysine27 N-trimethyltransferase EZH1: Ezh1 (106003218); [histone H3]-lysine9 N-trimethyltransferase SETDB2: Setdb2 (105999741); calmodulin-lysine N-methyltransferase: Camkmt (105986787); [histone H4]-lysine20 N-methyltransferase PRDM6: Prdm6 (105985212); [histone H3]-lysine4 N-trimethyltransferase PRDM7/9: 105983784; [histone H3]-lysine9 N-methyltransferase: Prdm16 (105998434).
  Protein N6-methyl-L-lysine <=> Protein N6,N6-dimethyl-L-lysine. S-Adenosyl-L-methionine + Protein N6-methyl-L-lysine <=> S-Adenosyl-L-homocysteine + Protein N6,N6-dimethyl-L-lysine (R04866, EC 2.1.1.354, 2.1.1.355, 2.1.1.356, 2.1.1.357, 2.1.1.359, 2.1.1.360, 2.1.1.362, 2.1.1.370, 2.1.1.371, 2.1.1.60). Catalysed by [histone H3]-lysine4 N-trimethyltransferase ASH1L: Ash1l; [histone H3]-lysine4 N-trimethyltransferase MLL1: Kmt2a; [histone H3]-lysine4 N-trimethyltransferase MLL2: Kmt2d; [histone H3]-lysine4 N-trimethyltransferase MLL3: Kmt2c; [histone H3]-lysine4 N-trimethyltransferase MLL5: Kmt2e; [histone H3]-lysine9 N-trimethyltransferase SUV39H: Suv39h2, Suv39h1, 106000651; [histone H3]-lysine9 N-trimethyltransferase EHMT: Ehmt1, Ehmt2; [histone H3]-lysine4 N-trimethyltransferase SETD1: Setd1a, Setd1b; [histone H3]-lysine36 N-trimethyltransferase: Setd2; [histone H3]-lysine36 N-dimethyltransferase NSD2: Nsd2; [histone H3]-lysine4 N-dimethyltransferase / [histone H3]-lysine27 N-dimethyltransferase: Nsd3; [histone H3]-lysine4/36 N-trimethyltransferase SMYD: Smyd2, Smyd3, Smyd1; [histone H3]-lysine79 N-trimethyltransferase: Dot1l; [histone H4]-N-methyl-L-lysine20 N-methyltransferase: Kmt5b (105989210), Kmt5c (105999513); [histone H3]-lysine27 N-trimethyltransferase EZH2: Ezh2; [histone H3]-lysine9 N-trimethyltransferase PRDM2: Prdm2; [histone H3]-lysine36 N-dimethyltransferase SETMAR: 105981304; [histone H3]-lysine4 N-trimethyltransferase MLL4: Kmt2b; [histone H3]-lysine36 N-dimethyltransferase NSD1: Nsd1; [histone H3]-lysine27 N-trimethyltransferase EZH1: Ezh1; [histone H3]-lysine9 N-trimethyltransferase SETDB2: Setdb2; calmodulin-lysine N-methyltransferase: Camkmt; [histone H3]-lysine4 N-trimethyltransferase PRDM7/9: 105983784.
  Protein N6,N6-dimethyl-L-lysine <=> Protein N6,N6,N6-trimethyl-L-lysine. S-Adenosyl-L-methionine + Protein N6,N6-dimethyl-L-lysine <=> S-Adenosyl-L-homocysteine + Protein N6,N6,N6-trimethyl-L-lysine (R04867, EC 2.1.1.354, 2.1.1.355, 2.1.1.356, 2.1.1.359, 2.1.1.360, 2.1.1.366, 2.1.1.60). Catalysed by [histone H3]-lysine4 N-trimethyltransferase ASH1L: Ash1l; [histone H3]-lysine4 N-trimethyltransferase MLL1: Kmt2a; [histone H3]-lysine4 N-trimethyltransferase MLL2: Kmt2d; [histone H3]-lysine4 N-trimethyltransferase MLL3: Kmt2c; [histone H3]-lysine4 N-trimethyltransferase MLL5: Kmt2e; [histone H3]-lysine9 N-trimethyltransferase SUV39H: Suv39h2, Suv39h1, 106000651; [histone H3]-lysine9 N-trimethyltransferase EHMT: Ehmt1, Ehmt2; [histone H3]-N6,N6-dimethyl-lysine9 N-methyltransferase: Setdb1 (105984728); [histone H3]-lysine4 N-trimethyltransferase SETD1: Setd1a, Setd1b; [histone H3]-lysine36 N-trimethyltransferase: Setd2; [histone H3]-lysine36 N-dimethyltransferase NSD2: Nsd2; [histone H3]-lysine4 N-dimethyltransferase / [histone H3]-lysine27 N-dimethyltransferase: Nsd3; [histone H3]-lysine4/36 N-trimethyltransferase SMYD: Smyd2, Smyd3, Smyd1; [histone H3]-lysine79 N-trimethyltransferase: Dot1l; [histone H3]-lysine27 N-trimethyltransferase EZH2: Ezh2; [histone H3]-lysine9 N-trimethyltransferase PRDM2: Prdm2; [histone H3]-lysine4 N-trimethyltransferase MLL4: Kmt2b; [histone H3]-lysine36 N-dimethyltransferase NSD1: Nsd1; [histone H3]-lysine27 N-trimethyltransferase EZH1: Ezh1; [histone H3]-lysine9 N-trimethyltransferase SETDB2: Setdb2; calmodulin-lysine N-methyltransferase: Camkmt; [histone H3]-lysine4 N-trimethyltransferase PRDM7/9: 105983784.
  Glutaminyl-tRNA <=> L-Glutamyl-tRNA(Gln). Glutaminyl-tRNA + L-Glutamate + Orthophosphate + ADP <=> L-Glutamyl-tRNA(Gln) + L-Glutamine + ATP + H2O (R03905, EC 6.3.5.7). Catalysed by aspartyl-tRNA(Asn)/glutamyl-tRNA(Gln) amidotransferase subunit A: Qrsl1 (105990122); aspartyl-tRNA(Asn)/glutamyl-tRNA(Gln) amidotransferase subunit B: Gatb (105995888); aspartyl-tRNA(Asn)/glutamyl-tRNA(Gln) amidotransferase subunit C: Gatc (105984328).
  Chondroitin <=> Dermatan (R04104, EC 5.1.3.19). Catalysed by chondroitin-glucuronate 5-epimerase: Dsel (105987613), Dse (105998178).
  3-Hydroxyisovaleryl-CoA <=> 3-Methylcrotonyl-CoA. 3-Hydroxyisovaleryl-CoA <=> 3-Methylcrotonyl-CoA + H2O (R04137, EC 4.2.1.17). Catalysed by enoyl-CoA hydratase: Echs1; enoyl-CoA hydratase / 3-hydroxyacyl-CoA dehydrogenase / 3,2-trans-enoyl-CoA isomerase: 105999704, 105999705; enoyl-CoA hydratase / long-chain 3-hydroxyacyl-CoA dehydrogenase: Hadha.
  2-Acyl-1-alkyl-sn-glycero-3-phosphate <=> 1-Alkyl-2-acylglycerol. 2-Acyl-1-alkyl-sn-glycero-3-phosphate + H2O <=> 1-Alkyl-2-acylglycerol + Orthophosphate (R04162, EC 3.1.3.4). Catalysed by phospholipid phosphatase: Plpp1, Plpp3, Plpp2.
  Globoside <=> alpha-D-Galactosyl-(1->4)-beta-D-galactosyl-(1->4)-beta-D-glucosyl-(1<->1)-ceramide. alpha-D-Galactosyl-(1->4)-beta-D-galactosyl-(1->4)-beta-D-glucosyl-(1<->1)-ceramide + N-Acetyl-D-galactosamine <=> Globoside + H2O (R04184, EC 3.2.1.52). Catalysed by hexosaminidase: Hexa, Hexb.
  alpha-D-Galactosyl-(1->4)-beta-D-galactosyl-(1->4)-beta-D-glucosyl-(1<->1)-ceramide <=> Lactosylceramide. alpha-D-Galactosyl-(1->4)-beta-D-galactosyl-(1->4)-beta-D-glucosyl-(1<->1)-ceramide + H2O <=> D-Galactose + Lactosylceramide (R03618, EC 3.2.1.22). Catalysed by alpha-galactosidase: Gla.
  (2S,3S)-3-Hydroxy-2-methylbutanoyl-CoA <=> 2-Methylacetoacetyl-CoA. (2S,3S)-3-Hydroxy-2-methylbutanoyl-CoA + NAD+ <=> 2-Methylacetoacetyl-CoA + NADH + H+ (R04203, EC 1.1.1.178, 1.1.1.35). Catalysed by 3-hydroxyacyl-CoA dehydrogenase: Hadh; enoyl-CoA hydratase / 3-hydroxyacyl-CoA dehydrogenase / 3,2-trans-enoyl-CoA isomerase: 105999704, 105999705; 3-hydroxyacyl-CoA dehydrogenase / 3-hydroxy-2-methylbutyryl-CoA dehydrogenase: Hsd17b10 (106000637).
  (2S,3S)-3-Hydroxy-2-methylbutanoyl-CoA <=> 2-Methylbut-2-enoyl-CoA. (2S,3S)-3-Hydroxy-2-methylbutanoyl-CoA <=> 2-Methylbut-2-enoyl-CoA + H2O (R04204, EC 4.2.1.17). Catalysed by enoyl-CoA hydratase: Echs1; enoyl-CoA hydratase / 3-hydroxyacyl-CoA dehydrogenase / 3,2-trans-enoyl-CoA isomerase: 105999704, 105999705; enoyl-CoA hydratase / long-chain 3-hydroxyacyl-CoA dehydrogenase: Hadha.
  2-Methylbut-2-enoyl-CoA <=> (S)-2-Methylbutanoyl-CoA. (S)-2-Methylbutanoyl-CoA + Acceptor <=> 2-Methylbut-2-enoyl-CoA + Reduced acceptor (R03172, EC 1.3.8.1, 1.3.8.5, 1.3.8.7). Catalysed by butyryl-CoA dehydrogenase: Acads; acyl-CoA dehydrogenase: Acadm; short-chain 2-methylacyl-CoA dehydrogenase: Acadsb.
  2-Aminoethylphosphonate <=> CMP-2-aminoethylphosphonate. CTP + 2-Aminoethylphosphonate <=> Diphosphate + CMP-2-aminoethylphosphonate (R04247, EC 2.7.7.14). Catalysed by ethanolamine-phosphate cytidylyltransferase: Pcyt2.
  CMP-2-aminoethylphosphonate <=> Diacylglyceryl-2-aminoethylphosphonate. CMP-2-aminoethylphosphonate + 1,2-Diacyl-sn-glycerol <=> CMP + Diacylglyceryl-2-aminoethylphosphonate (R04920, EC 2.7.8.1). Catalysed by ethanolaminephosphotransferase: Selenoi; choline/ethanolamine phosphotransferase: Cept1.
  trans-3-Hydroxy-L-proline <=> 1-Pyrroline-2-carboxylate. trans-3-Hydroxy-L-proline <=> 1-Pyrroline-2-carboxylate + H2O (R04374, EC 4.2.1.77). Catalysed by trans-L-3-hydroxyproline dehydratase: L3hypdh (105986776).
  1-(1-Alkenyl)-sn-glycero-3-phosphoethanolamine <=> O-1-Alk-1-enyl-2-acyl-sn-glycero-3-phosphoethanolamine. Acyl-CoA + 1-(1-Alkenyl)-sn-glycero-3-phosphoethanolamine <=> CoA + O-1-Alk-1-enyl-2-acyl-sn-glycero-3-phosphoethanolamine (R04413, EC 2.3.1.121). Catalysed by lysophospholipid acyltransferase: Lpcat4.
  O-1-Alk-1-enyl-2-acyl-sn-glycero-3-phosphoethanolamine <=> 1-Alkyl-2-acylglycerophosphoethanolamine. 1-Alkyl-2-acylglycerophosphoethanolamine + 2 Ferrocytochrome b5 + Oxygen + 2 H+ <=> O-1-Alk-1-enyl-2-acyl-sn-glycero-3-phosphoethanolamine + 2 Ferricytochrome b5 + 2 H2O (R04571, EC 1.14.19.77). Catalysed by plasmanylethanolamine desaturase: 105991639.
  O-1-Alk-1-enyl-2-acyl-sn-glycero-3-phosphoethanolamine <=> 1-Alkenyl-2-acylglycerol. O-1-Alk-1-enyl-2-acyl-sn-glycero-3-phosphoethanolamine + CMP <=> 1-Alkenyl-2-acylglycerol + CDP-ethanolamine (R07384, EC 2.7.8.1). Catalysed by ethanolaminephosphotransferase: Selenoi; choline/ethanolamine phosphotransferase: Cept1.
  O-1-Alk-1-enyl-2-acyl-sn-glycero-3-phosphoethanolamine <=> 2-Acyl-1-(1-alkenyl)-sn-glycero-3-phosphate. O-1-Alk-1-enyl-2-acyl-sn-glycero-3-phosphoethanolamine + H2O <=> 2-Acyl-1-(1-alkenyl)-sn-glycero-3-phosphate + Ethanolamine (R07385, EC 3.1.4.4). Catalysed by phospholipase D1/2: Pld2, Pld1; phospholipase D3/4: Pld4, Pld3.
  Phosphatidylinositol-3,4,5-trisphosphate <=> 1-Phosphatidyl-D-myo-inositol 4,5-bisphosphate. Phosphatidylinositol-3,4,5-trisphosphate + H2O <=> 1-Phosphatidyl-D-myo-inositol 4,5-bisphosphate + Orthophosphate (R04513, EC 3.1.3.67). Catalysed by phosphatidylinositol-3,4,5-trisphosphate 3-phosphatase and dual-specificity protein phosphatase PTEN: Pten.
  Phosphatidylinositol-3,4,5-trisphosphate <=> 1-Phosphatidyl-D-myo-inositol 4,5-bisphosphate. ATP + 1-Phosphatidyl-D-myo-inositol 4,5-bisphosphate <=> ADP + Phosphatidylinositol-3,4,5-trisphosphate (R04545, EC 2.7.1.153). Catalysed by phosphatidylinositol-4,5-bisphosphate 3-kinase catalytic subunit alpha/beta/delta: Pik3cd (105999080), Pik3cb (105999614), 106000559, Pik3ca (106001473); phosphatidylinositol-4,5-bisphosphate 3-kinase catalytic subunit gamma: Pik3cg (105999671).
  D-Galactosyl-N-acetyl-D-galactosaminyl-(N-acetylneuraminyl)-D-galactosyl-D-glucosylceramide <=> N-Acetyl-D-galactosaminyl-(N-acetylneuraminyl)-D-galactosyl-D-glucosylceramide. D-Galactosyl-N-acetyl-D-galactosaminyl-(N-acetylneuraminyl)-D-galactosyl-D-glucosylceramide + H2O <=> N-Acetyl-D-galactosaminyl-(N-acetylneuraminyl)-D-galactosyl-D-glucosylceramide + D-Galactose (R04633, EC 3.2.1.23). Catalysed by beta-galactosidase: Glb1.
  N-Acetyl-D-galactosaminyl-(N-acetylneuraminyl)-D-galactosyl-D-glucosylceramide <=> GM3. N-Acetyl-D-galactosaminyl-(N-acetylneuraminyl)-D-galactosyl-D-glucosylceramide + H2O <=> GM3 + N-Acetyl-D-galactosamine (R04586, EC 3.2.1.52). Catalysed by hexosaminidase: Hexa, Hexb.
  GM3 <=> Lactosylceramide. Lactosylceramide + N-Acetylneuraminate <=> GM3 + H2O (R03491, EC 3.2.1.18). Catalysed by sialidase-1: Neu1; sialidase-2/3/4: Neu3, Neu2, Neu4.
  17alpha,21-Dihydroxy-5beta-pregnane-3,11,20-trione <=> Cortisone. 17alpha,21-Dihydroxy-5beta-pregnane-3,11,20-trione + NADP+ <=> Cortisone + NADPH + H+ (R02893, EC 1.3.1.3). Catalysed by 3-oxo-5-beta-steroid 4-dehydrogenase: Akr1d1.
  Dihydrocortisol <=> Cortisol. Dihydrocortisol + NADP+ <=> Cortisol + NADPH + H+ (R02841, EC 1.3.1.3). Catalysed by 3-oxo-5-beta-steroid 4-dehydrogenase: Akr1d1.
  21-Deoxycortisol <=> 11beta-Hydroxyprogesterone. 21-Deoxycortisol + [Oxidized NADPH---hemoprotein reductase] + H2O <=> 11beta-Hydroxyprogesterone + [Reduced NADPH---hemoprotein reductase] + Oxygen (R04852, EC 1.14.14.19). Catalysed by steroid 17alpha-monooxygenase / 17alpha-hydroxyprogesterone deacetylase: 105986673.
  5-Hydroxyindoleacetaldehyde <=> 5-Hydroxyindoleacetate. 5-Hydroxyindoleacetaldehyde + NAD+ + H2O <=> 5-Hydroxyindoleacetate + H+ + NADH (R04903, EC 1.2.1.3). Catalysed by aldehyde dehydrogenase (NAD+): Aldh3a2, Aldh2; aldehyde dehydrogenase family 9 member A1: Aldh9a1; aldehyde dehydrogenase family 7 member A1: Aldh7a1.
  5-Hydroxyindoleacetaldehyde <=> 5-Hydroxyindoleacetate. 5-Hydroxyindoleacetaldehyde + Oxygen + H2O <=> 5-Hydroxyindoleacetate + Hydrogen peroxide (R04904, EC 1.2.3.1). Catalysed by aldehyde oxidase: Aox1, 105983958, 105984047, 105997286.
  5-Hydroxykynurenamine <=> 4,6-Dihydroxyquinoline. 5-Hydroxykynurenamine + H2O + Oxygen <=> 4,6-Dihydroxyquinoline + Ammonia + Hydrogen peroxide + H2O (R04908, EC 1.4.3.4). Catalysed by monoamine oxidase: Maoa, Maob.
  5-Hydroxykynurenamine <=> 5-Hydroxykynurenine. 5-Hydroxykynurenamine + CO2 <=> 5-Hydroxykynurenine (R04909, EC 4.1.1.28). Catalysed by aromatic-L-amino-acid/L-tryptophan decarboxylase: Ddc.
  Se-Methyl-L-selenocysteine <=> Methaneselenol. Se-Methyl-L-selenocysteine + H2O <=> Pyruvate + Ammonia + Methaneselenol (R09366, EC 4.4.1.1, 4.4.1.13). Catalysed by kynurenine---oxoglutarate transaminase / cysteine-S-conjugate beta-lyase / glutamine---phenylpyruvate transaminase: Kyat1, Kyat3; cystathionine gamma-lyase: Cth.
  L-Selenocystathionine <=> Selenohomocysteine. L-Selenocystathionine + H2O <=> Selenohomocysteine + Ammonia + Pyruvate (R04941, EC 4.4.1.13). Catalysed by kynurenine---oxoglutarate transaminase / cysteine-S-conjugate beta-lyase / glutamine---phenylpyruvate transaminase: Kyat1, Kyat3.
  Selenohomocysteine <=> L-Selenomethionine. Selenohomocysteine + 5-Methyltetrahydropteroyltri-L-glutamate <=> L-Selenomethionine + Tetrahydropteroyltri-L-glutamate (R09365, EC 2.1.1.13). Catalysed by 5-methyltetrahydrofolate--homocysteine methyltransferase: Mtr.
  L-Selenomethionine <=> Methaneselenol. L-Selenomethionine + H2O <=> Methaneselenol + Ammonia + 2-Oxobutanoate (R04770, EC 4.4.1.1). Catalysed by cystathionine gamma-lyase: Cth.
  L-Selenomethionine <=> Selenomethionyl-tRNA(Met). ATP + L-Selenomethionine + tRNA(Met) <=> AMP + Diphosphate + Selenomethionyl-tRNA(Met) (R04773, EC 6.1.1.10). Catalysed by methionyl-tRNA synthetase: Mars2 (105983760), Mars1 (105989258).
  D-Urobilinogen <=> Bilirubin beta-diglucuronide. Bilirubin beta-diglucuronide + 2 H2O + 3 Reduced acceptor <=> D-Urobilinogen + 2 D-Glucuronate + 3 Acceptor (R04979, EC 3.2.1.31). Catalysed by beta-glucuronidase: Gusb.
  GA1 <=> GA2. GA1 + H2O <=> GA2 + D-Galactose (R05112, EC 3.2.1.23). Catalysed by beta-galactosidase: Glb1.
  GA2 <=> Lactosylceramide. GA2 + H2O <=> Lactosylceramide + N-Acetyl-D-galactosamine (R03492, EC 3.2.1.52). Catalysed by hexosaminidase: Hexa, Hexb.
  trans-3-Chloroacrylic acid <=> trans-3-Chloroallyl aldehyde. trans-3-Chloroallyl aldehyde + H2O <=> trans-3-Chloroacrylic acid + 2 H+ (R05237, EC 1.2.1.3). Catalysed by aldehyde dehydrogenase (NAD+): Aldh3a2, Aldh2.
  trans-3-Chloroallyl aldehyde <=> trans-3-Chloro-2-propene-1-ol. trans-3-Chloro-2-propene-1-ol + NAD+ <=> trans-3-Chloroallyl aldehyde + NADH + H+ (R05233, EC 1.1.1.1). Catalysed by S-(hydroxymethyl)glutathione dehydrogenase / alcohol dehydrogenase: Adh5.
  cis-3-Chloroacrylic acid <=> cis-3-Chloroallyl aldehyde. cis-3-Chloroallyl aldehyde + H2O <=> cis-3-Chloroacrylic acid + 2 H+ (R05238, EC 1.2.1.3). Catalysed by aldehyde dehydrogenase (NAD+): Aldh3a2, Aldh2.
  cis-3-Chloroallyl aldehyde <=> cis-3-Chloro-2-propene-1-ol. cis-3-Chloro-2-propene-1-ol + NAD+ <=> cis-3-Chloroallyl aldehyde + NADH + H+ (R05234, EC 1.1.1.1). Catalysed by S-(hydroxymethyl)glutathione dehydrogenase / alcohol dehydrogenase: Adh5.
  Chloroacetic acid <=> Chloroacetaldehyde. Chloroacetaldehyde + NAD+ + H2O <=> Chloroacetic acid + NADH + H+ (R05286, EC 1.2.1.3). Catalysed by aldehyde dehydrogenase (NAD+): Aldh3a2, Aldh2.
  cis-2-Chloro-4-carboxymethylenebut-2-en-1,4-olide <=> 2-Chloromaleylacetate. cis-2-Chloro-4-carboxymethylenebut-2-en-1,4-olide + H2O <=> 2-Chloromaleylacetate (R05511, EC 3.1.1.45). Catalysed by carboxymethylenebutenolidase: Cmbl.
  Reduced riboflavin <=> Riboflavin. Reduced riboflavin + NADP+ <=> Riboflavin + NADPH + H+ (R05707, EC 1.5.1.30). Catalysed by biliverdin reductase / flavin reductase: Blvrb.
  1-Phosphatidyl-1D-myo-inositol 3,5-bisphosphate <=> 1-Phosphatidyl-1D-myo-inositol 3-phosphate. ATP + 1-Phosphatidyl-1D-myo-inositol 3-phosphate <=> ADP + 1-Phosphatidyl-1D-myo-inositol 3,5-bisphosphate (R05802, EC 2.7.1.150). Catalysed by 1-phosphatidylinositol-3-phosphate 5-kinase: Pikfyve (105985981).
  Sialyl-Tn antigen <=> Tn antigen. CMP-N-acetylneuraminate + Tn antigen <=> CMP + Sialyl-Tn antigen (R05911, EC 2.4.3.3). Catalysed by alpha-N-acetylgalactosaminide alpha-2,6-sialyltransferase (sialyltransferase 7A): St6galnac1.
  GT1aalpha <=> GD1a. CMP-N-acetylneuraminate + GD1a <=> CMP + GT1aalpha (R05945). Catalysed by N-acetylgalactosaminide alpha-2,6-sialyltransferase (sialyltransferase 7F): St6galnac6 (105989415).
  GQ1balpha <=> GT1b. CMP-N-acetylneuraminate + GT1b <=> CMP + GQ1balpha (R05951). Catalysed by N-acetylgalactosaminide alpha-2,6-sialyltransferase (sialyltransferase 7F): St6galnac6.
  GD1a <=> GM1b. CMP-N-acetylneuraminate + GM1b <=> CMP + GD1a (R05959, EC 2.4.3.7). Catalysed by N-acetylgalactosaminide alpha-2,6-sialyltransferase (sialyltransferase 7C): St6galnac3; N-acetylgalactosaminide alpha-2,6-sialyltransferase (sialyltransferase 7D): St6galnac4; N-acetylgalactosaminide alpha-2,6-sialyltransferase (sialyltransferase 7E): St6galnac5 (106000600); N-acetylgalactosaminide alpha-2,6-sialyltransferase (sialyltransferase 7F): St6galnac6.
  Forssman antigen <=> Globoside. UDP-N-acetyl-D-galactosamine + Globoside <=> UDP + Forssman antigen (R05965, EC 2.4.1.88). Catalysed by globoside alpha-N-acetylgalactosaminyltransferase: Gbgt1.
  Forssman antigen <=> Globoside. H2O + Forssman antigen <=> N-Acetyl-D-galactosamine + Globoside (R05966, EC 3.2.1.49). Catalysed by alpha-N-acetylgalactosaminidase: Naga (105992105).
  Globo-H <=> Galactosylgloboside. GDP-L-fucose + Galactosylgloboside <=> GDP + Globo-H (R05968, EC 2.4.1.69). Catalysed by galactoside 2-L-fucosyltransferase 1/2: 105994138, 105994139, 105994140, 105994357, 105994359, Fut1.
  Sialyl-3-paragloboside <=> IV3NeuAc,III3Fuc-nLc4Cer. GDP-L-fucose + Sialyl-3-paragloboside <=> GDP + IV3NeuAc,III3Fuc-nLc4Cer (R06075, EC 2.4.1.65, 2.4.1.-). Catalysed by galactoside alpha-1,3-fucosyltransferase 5: 105990300; galactoside alpha-1,3-fucosyltransferase 7: Fut7 (105995628).
  Type IA glycolipid <=> IV2Fuc-Lc4Cer. UDP-N-acetyl-D-galactosamine + IV2Fuc-Lc4Cer <=> UDP + Type IA glycolipid (R06167, EC 2.4.1.40). Catalysed by histo-blood group ABO system transferase: 105989363, 105995629.
  L-Allothreonine <=> Glycine. L-Allothreonine <=> Glycine + Acetaldehyde (R06171, EC 4.1.2.48). Catalysed by threonine aldolase: 106003259.
  Type II A antigen <=> IV2Fuc-nLc4Cer. UDP-N-acetyl-D-galactosamine + IV2Fuc-nLc4Cer <=> UDP + Type II A antigen (R06187, EC 2.4.1.40). Catalysed by histo-blood group ABO system transferase: 105989363, 105995629.
  Gal-TypeIIA glycolipid <=> Type IIIH glycolipid. GDP-L-fucose + Gal-TypeIIA glycolipid <=> GDP + Type IIIH glycolipid (R06031, EC 2.4.1.69). Catalysed by galactoside 2-L-fucosyltransferase 1/2: 105994138, 105994139, 105994140, 105994357, 105994359, Fut1.
  Type IIIH glycolipid <=> Type IIIA glycolipid. UDP-N-acetyl-D-galactosamine + Type IIIH glycolipid <=> UDP + Type IIIA glycolipid (R06197, EC 2.4.1.40). Catalysed by histo-blood group ABO system transferase: 105989363, 105995629.
  20-HETE <=> Arachidonate. Arachidonate + [Reduced NADPH---hemoprotein reductase] + Oxygen <=> 20-HETE + [Oxidized NADPH---hemoprotein reductase] + H2O (R07041, EC 1.14.14.80). Catalysed by long-chain fatty acid omega-monooxygenase: 105991140; long-chain fatty acid omega-monooxygenase: 105986129, 105986133, 105986168.
  11H-14,15-EETA <=> 15(S)-HPETE. 15(S)-HPETE <=> 11H-14,15-EETA (R07043, EC 1.14.14.1). Catalysed by cytochrome P450 family 2 subfamily C: 105999354, 105999358, 105999359, 105999360, 105999362, 105999363, 105999364, 105999365, 105999366, 106001658, 106001659, 106001669; cytochrome P450 family 2 subfamily J: 105989978, 105990009.
  15(S)-HPETE <=> Arachidonate. Arachidonate + Oxygen <=> 15(S)-HPETE (R01593, EC 1.13.11.33). Catalysed by arachidonate 15-lipoxygenase: 105983203, 105983296, 105983343; arachidonate 15-lipoxygenase (second type) / 8-lipoxygenase (S-type): Alox15b.
  15(S)-HPETE <=> (15S)-15-Hydroxy-5,8,11-cis-13-trans-eicosatetraenoate. 2 Glutathione + 15(S)-HPETE <=> Glutathione disulfide + (15S)-15-Hydroxy-5,8,11-cis-13-trans-eicosatetraenoate + H2O (R07035, EC 1.11.1.12). Catalysed by phospholipid-hydroperoxide glutathione peroxidase: Gpx4.
  15(S)-HPETE <=> 15H-11,12-EETA (R07042, EC 1.14.14.1). Catalysed by cytochrome P450 family 2 subfamily C: 105999354, 105999358, 105999359, 105999360, 105999362, 105999363, 105999364, 105999365, 105999366, 106001658, 106001659, 106001669; cytochrome P450 family 2 subfamily J: 105989978, 105990009.
  15H-11,12-EETA <=> 11,12,15-THETA. 15H-11,12-EETA + H2O <=> 11,12,15-THETA (R07044, EC 1.14.14.1). Catalysed by cytochrome P450 family 2 subfamily J: 105989978, 105990009.
  11H-14,15-EETA <=> 11,14,15-THETA. 11H-14,15-EETA + H2O <=> 11,14,15-THETA (R07045, EC 1.14.14.1). Catalysed by cytochrome P450 family 2 subfamily J: 105989978, 105990009.
  19(S)-HETE <=> Arachidonate. Arachidonate + [Reduced NADPH---hemoprotein reductase] + Oxygen <=> 19(S)-HETE + [Oxidized NADPH---hemoprotein reductase] + H2O (R07046, EC 1.14.14.1, 1.14.14.80, 1.14.14.-). Catalysed by cytochrome P450 family 2 subfamily E1: 105998603, 106000254, 106001755; cytochrome P450 family 2 subfamily J: 105989978, 105990009; long-chain fatty acid omega-monooxygenase: 105991140; long-chain fatty acid omega-monooxygenase: 105986129, 105986133, 105986168.
  9(10)-EpOME <=> Linoleate. Linoleate + Oxygen + NADPH + H+ <=> 9(10)-EpOME + NADP+ + H2O (R07055, EC 1.14.14.1, 1.14.14.-). Catalysed by cytochrome P450 family 1 subfamily A2: 105982353, 105982354, 105982355; cytochrome P450 family 2 subfamily C: 105999354, 105999358, 105999359, 105999360, 105999362, 105999363, 105999364, 105999365, 105999366, 106001658, 106001659, 106001669; cytochrome P450 family 2 subfamily E1: 105998603, 106000254, 106001755; cytochrome P450 family 2 subfamily J: 105989978, 105990009; cytochrome P450 family 3 subfamily A: 105990893, 105990894, 105990905, 105997303, 106001866; cytochrome P450 family 2 subfamily C9: 106001520.
  12(13)-EpOME <=> Linoleate. Linoleate + Oxygen + NADPH + H+ <=> 12(13)-EpOME + NADP+ + H2O (R07056, EC 1.14.14.1, 1.14.14.-). Catalysed by cytochrome P450 family 1 subfamily A2: 105982353, 105982354, 105982355; cytochrome P450 family 2 subfamily C: 105999354, 105999358, 105999359, 105999360, 105999362, 105999363, 105999364, 105999365, 105999366, 106001658, 106001659, 106001669; cytochrome P450 family 2 subfamily E1: 105998603, 106000254, 106001755; cytochrome P450 family 2 subfamily J: 105989978, 105990009; cytochrome P450 family 3 subfamily A: 105990893, 105990894, 105990905, 105997303, 106001866; cytochrome P450 family 2 subfamily C9: 106001520.
  1-(1-Alkenyl)-sn-glycero-3-phosphoethanolamine <=> O-1-Alk-1-enyl-2-acyl-sn-glycero-3-phosphoethanolamine. O-1-Alk-1-enyl-2-acyl-sn-glycero-3-phosphoethanolamine + H2O <=> 1-(1-Alkenyl)-sn-glycero-3-phosphoethanolamine + Carboxylate (R07379, EC 3.1.1.4). Catalysed by secretory phospholipase A2: Pla2g10, Pla2g3, Pla2g1b, Pla2g12a, Pla2g12b, Pla2g2c, Pla2g2f, Pla2g2e, Pla2g2a, Pla2g2d, Pla2g5; phospholipase B1, membrane-associated: Plb1; cytosolic phospholipase A2: Pla2g4e, Pla2g4d, 105981182, Pla2g4a, Pla2g4c; calcium-independent phospholipase A2: Pla2g6; HRAS-like suppressor 3: 105989113.
  1-(1-Alkenyl)-sn-glycero-3-phosphoethanolamine <=> 1-(1-Alkenyl)-sn-glycerol. 1-(1-Alkenyl)-sn-glycero-3-phosphoethanolamine + H2O <=> 1-(1-Alkenyl)-sn-glycerol + Ethanolamine phosphate (R07380, EC 3.1.4.-). Catalysed by ectonucleotide pyrophosphatase/phosphodiesterase family member 6: Enpp6 (105992423).
